Pathway: Nitrogen cycle - Pedobacter gandavensis
KEGG pathway pgj01310
Organism: Pedobacter gandavensis (Prokaryotes > Bacteria > Bacteroidota > Pedobacter)
Projected from a reference pathway through KEGG orthologs, so not all of it need apply to this organism.
Class: Pathway map

Reactions:
* Nitric oxide => Nitrous oxide. 2 Nitric oxide + 2 Ferrocytochrome c + 2 H+ <=> Nitrous oxide + 2 Ferricytochrome c + H2O (R00294, EC 1.7.2.5). Catalysed by nitric oxide reductase subunit B: QG516_24530.
